One subsystem of 1496.3071.PATRIC.KEGGprot.bhi (csbl/cdifficile_diet_interactions), a genome-scale metabolic model of an organism or community that the file does not name: 15 reactions and 30 genes.
The model file names no subsystems; reactions are grouped by the subsystem or pathway that their identifiers have in BiGG, VMH, KEGG or MetaCyc, so a group may be only a fragment of its pathway.
The model names genes by KEGG entries, such as mhaz:BHR79_08975. These are probably homologs, not this organism's own genes.

1. Coenzyme B:coenzyme M:methanophenazine oxidoreductase, EC 1.8.98.1
   CoM-S-S-CoB + Dihydromethanophenazine ⇌ HTP + Methanophenazine + CoM  (cytosol)
   Genes: mhaz:BHR79_08975

2. dimethylamine:5-hydroxybenzimidazolylcobamide Co-methyltransferase, EC 2.1.1.249
   (CH3)2NH + CoM ⇌ Methyl CoM + Methanamine  (cytosol)
   Genes: psor:RSJ16_09065

3. Methylamine:L-glutamate N-methyltransferase, EC 2.1.1.21
   Methanamine + L-Glutamate ⇌ N-Methyl-L-glutamate + NH3  (cytosol)
   Genes: pdc:CDIF630_00947

4. carbon-monoxide,water:ferredoxin oxidoreductase, EC 1.2.7.4
   CO2 + 3 H+ + Reducedferredoxin ⇌ H2O + CO + Oxidizedferredoxin  (cytosol)
   Genes: cdf:CD630_01740 or dhy:DESAM_22496 or tfr:BR63_06570 or cdf:CD630_07160 or cdf:CD630_01750

5. Carbon Monoxide Dehydrogenase/Acetyl-Coa Synthase (Codh/Acs), EC 1.2.7.4, 1.2.99.2, 2.1.1.-
   5-Methyl-H4MPT + CoA + CO → Acetyl-CoA + H+ + H4MPT  (cytosol)
   Genes: cdf:CD630_07260 or cdf:CD630_07250

6. 5,10-methylenetetrahydromethanopterin:glycine hydroxymethyltransferase, EC 2.1.2.-, 2.1.2.1
   H4MPT + L-Serine ⇌ 5,10-Methylenetetrahydromethanopterin + H2O + Glycine  (cytosol)
   Genes: cdf:CD630_28340 or fnc:HMPREF0946_01282 or cdf:CD630_27260

7. rxn07849, EC 1.2.99.5
   Formylmethanofuran + H2O ⇌ Methanofuran + Formate  (cytosol)
   Genes: dth:DICTH_1969 or dfl:DFE_1350 or pdc:CDIF630_00293

8. Formate dehydrogenase (NADP+), EC 1.17.1.10, 1.2.1.43
   NADP + Formate → NADPH + CO2  (cytosol)
   Genes: chy:CHY_0733 or psel:GM415_12865

9. Fructose-Bisphosphate Aldolase, Putative, EC 4.1.2.13
   Glycerone-phosphate + Glyceraldehyde3-phosphate ⇌ D-fructose-1,6-bisphosphate  (cytosol)
   Genes: cdc:CD196_0388 or cdf:CD630_31350

10. Phosphofructokinase, EC 2.7.1.11
   D-fructose-6-phosphate + ATP ⇌ D-fructose-1,6-bisphosphate + ADP + H+  (cytosol)
   Genes: cdf:CD630_33950 or cdf:CD630_31100 or pdc:CDIF630_03359

11. Fructose-1,6-Bisphosphatase, Putative / D-Fructose-1,6-Bisphosphate 1-Phosphohydrolase, Putative / Fbpase, Putative, EC 3.1.3.11
   H2O + D-fructose-1,6-bisphosphate ⇌ Phosphate + D-fructose-6-phosphate  (cytosol)
   Genes: cdf:CD630_11910

12. D-Arabino-Hex-3-Ulose-6-Phosphate Isomerase, EC 5.3.1.27
   D-arabino-6-Phospho-hex-3-ulose ⇌ D-fructose-6-phosphate  (cytosol)
   Genes: ast:Asulf_00165 or mfv:Mfer_1158

13. (2S)-Lactyl-2-Diphospho-5'-Guanosine:7,8-Didemethyl-8-Hydroxy-5-Deazariboflavin Lactylphosphotransferase, EC 2.7.8.28
   7,8-didemethyl-8-hydroxy-5-deazariboflavin + lactyl-(2)-diphospho-(5')-guanosine → 10-[(2S,3S,4R)-5-{[(1S)-1-carboxylatoethyl phosphonato]oxy}-2,3,4-trihydroxypentyl]-8-hydroxy- 2,4-dioxo-2H,3H,4H,10H-pyrimido[4,5-b]quinolin-3-ide + H+ + GMP  (cytosol)
   Genes: mfv:Mfer_0319

14. L-glutamate:coenzyme F420-0 ligase (GDP-forming), EC 6.3.2.31
   10-[(2S,3S,4R)-5-{[(1S)-1-carboxylatoethyl phosphonato]oxy}-2,3,4-trihydroxypentyl]-8-hydroxy- 2,4-dioxo-2H,3H,4H,10H-pyrimido[4,5-b]quinolin-3-ide + L-Glutamate + GTP → Coenzyme F420-1 + Phosphate + GDP + H+  (cytosol)
   Genes: rxy:Rxyl_0973 or kbs:EPA93_18905 or mst:Msp_1402

15. L-glutamate:coenzyme F420-1 ligase (GDP-forming), EC 6.3.2.34
   Coenzyme F420-1 + L-Glutamate + GTP → Coenzyme F420 + Phosphate + GDP + H+  (cytosol)
   Genes: rxy:Rxyl_0973 or kbs:EPA93_18905 or mst:Msp_1402

Subsystem: Methane metabolism